One subsystem of AGORA2 Amazonia massiliensis MS4, a genome-scale metabolic model of Amazonia massiliensis MS4, version 2.01: 8 reactions and 16 genes.

1. 4-amino-5-hydroxymethyl-2-methylpyrimidine synthetase
   5-amino-1-(5-phospho-D-ribosyl)imidazole + H2O → 4-Amino-5-hydroxymethyl-2-methylpyrimidine + glycolaldehyde + 0.5 O2 + phosphate  (cytosol)
   Genes: Amazonia_massiliensis_MS4.RAST.CDS.2677
   MetaNetX MNXR80464

2. hydroxymethylpyrimidine kinase (ATP), EC 2.7.1.49
   4-Amino-5-hydroxymethyl-2-methylpyrimidine + ATP → 4-Amino-2-methyl-5-phosphomethylpyrimidine + ADP + H+  (cytosol)
   Genes: Amazonia_massiliensis_MS4.RAST.CDS.2678
   MetaNetX MNXR2985

3. phosphomethylpyrimidine kinase, EC 2.7.4.7
   4-Amino-2-methyl-5-phosphomethylpyrimidine + ATP → 2-Methyl-4-amino-5-hydroxymethylpyrimidine diphosphate + ADP  (cytosol)
   Genes: Amazonia_massiliensis_MS4.RAST.CDS.2678
   MetaNetX MNXR69768

4. thiamine-phosphate diphosphorylase, EC 2.5.1.3
   2-Methyl-4-amino-5-hydroxymethylpyrimidine diphosphate + 4-Methyl-5-(2-phosphoethyl)-thiazole + H+ → Diphosphate + Thiamin monophosphate  (cytosol)
   Genes: Amazonia_massiliensis_MS4.RAST.CDS.2675
   MetaNetX MNXR55960

5. 4-amino-2-methyl-5-phosphomethylpyrimidine synthetase
   5-amino-1-(5-phospho-D-ribosyl)imidazole + H2O + NAD+ → 4-Amino-2-methyl-5-phosphomethylpyrimidine + 2 Formate + 3 H+ + NADH  (cytosol)
   MetaNetX MNXR68362

6. hydroxyethylthiazole kinase, EC 2.7.1.50
   4-Methyl-5-(2-hydroxyethyl)-thiazole + ATP → 4-Methyl-5-(2-phosphoethyl)-thiazole + ADP + H+  (cytosol)
   Genes: Amazonia_massiliensis_MS4.RAST.CDS.2676
   MetaNetX MNXR2946

7. thiazole phosphate synthesis
   ATP + L-cysteine + 1-deoxy-D-xylulose 5-phosphate + L-tyrosine → 4-Hydroxy-benzyl alcohol + 4-Methyl-5-(2-phosphoethyl)-thiazole + L-alanine + AMP + CO2 + H2O + H+ + Diphosphate  (cytosol)
   Genes: (Amazonia_massiliensis_MS4.RAST.CDS.570 or Amazonia_massiliensis_MS4.RAST.CDS.1022) and unknown genes and (Amazonia_massiliensis_MS4.RAST.CDS.1021 or Amazonia_massiliensis_MS4.RAST.CDS.569) and (Amazonia_massiliensis_MS4.RAST.CDS.2284 or Amazonia_massiliensis_MS4.RAST.CDS.3037 or Amazonia_massiliensis_MS4.RAST.CDS.2143 or Amazonia_massiliensis_MS4.RAST.CDS.78 or Amazonia_massiliensis_MS4.RAST.CDS.2947 or Amazonia_massiliensis_MS4.RAST.CDS.154 or Amazonia_massiliensis_MS4.RAST.CDS.207) and unknown gene
   MetaNetX MNXR69971

8. Thiamin Pyrophosphokinase (Ec 2.7.6.2)
   ATP + Thiamin → AMP + H+ + Thiamine diphosphate  (cytosol)
   Genes: Amazonia_massiliensis_MS4.RAST.CDS.1935
   KEGG R00619; MetaNetX MNXR104886

Genes: Amazonia_massiliensis_MS4.RAST.CDS.2677, Amazonia_massiliensis_MS4.RAST.CDS.2676, Amazonia_massiliensis_MS4.RAST.CDS.2678, Amazonia_massiliensis_MS4.RAST.CDS.570, Amazonia_massiliensis_MS4.RAST.CDS.1022, Amazonia_massiliensis_MS4.RAST.CDS.1021, Amazonia_massiliensis_MS4.RAST.CDS.569, Amazonia_massiliensis_MS4.RAST.CDS.2284, Amazonia_massiliensis_MS4.RAST.CDS.3037, Amazonia_massiliensis_MS4.RAST.CDS.2143, Amazonia_massiliensis_MS4.RAST.CDS.78, Amazonia_massiliensis_MS4.RAST.CDS.2947, Amazonia_massiliensis_MS4.RAST.CDS.154, Amazonia_massiliensis_MS4.RAST.CDS.207, Amazonia_massiliensis_MS4.RAST.CDS.1935, Amazonia_massiliensis_MS4.RAST.CDS.2675

Subsystem: Thiamine metabolism